Glyoxylate and dicarboxylate metabolism - Microbacterium sp. che218
KEGG pathway micm00630
Organism: Microbacterium sp. che218 (Prokaryotes > Bacteria > Actinomycetota > Microbacterium)
Projected from a reference pathway through KEGG orthologs, so not all of it need apply to this organism.
Only part of this genome's gene assignments is listed here.
Class: Metabolism > Carbohydrate metabolism

[Glyoxylate cycle (module M00012, partly present)]
1) Acetyl-CoA + Oxaloacetate <=> Citrate. Citrate + CoA <=> Acetyl-CoA + H2O + Oxaloacetate (R00351, EC 2.3.3.1, 2.3.3.5). Catalysed by citrate synthase: CHE218_00990, CHE218_19760, CHE218_19770; 2-methylcitrate synthase: CHE218_24140.
2) Citrate <=> cis-Aconitate. Citrate <=> cis-Aconitate + H2O (R01325, EC 4.2.1.3). Catalysed by aconitate hydratase A / 2-methylisocitrate dehydratase: acnA (CHE218_05170).
3) cis-Aconitate <=> Isocitrate. Isocitrate <=> cis-Aconitate + H2O (R01900, EC 4.2.1.3). Catalysed by aconitate hydratase A / 2-methylisocitrate dehydratase: acnA.
4) Isocitrate => Glyoxylate. Isocitrate <=> Succinate + Glyoxylate (R00479, EC 4.1.3.1). Catalysed by isocitrate/methylisocitrate lyase: aceA (CHE218_28990).
5) Acetyl-CoA + Glyoxylate <=> (S)-Malate. (S)-Malate + CoA <=> Acetyl-CoA + H2O + Glyoxylate (R00472, EC 2.3.3.9). Catalysed by malate synthase: aceB (CHE218_28980).
6) (S)-Malate <=> Oxaloacetate. Reaction R00342.

[Further reactions]
* Propanoyl-CoA => (S)-Methylmalonyl-CoA. ATP + Propanoyl-CoA + HCO3- <=> ADP + Orthophosphate + (S)-Methylmalonyl-CoA (R01859, EC 6.4.1.3). Catalysed by acetyl-CoA/propionyl-CoA/long-chain acyl-CoA carboxylase, biotin carboxylase, biotin carboxyl carrier protein: CHE218_12790.
* Glycine => Ammonia. Glycine + Tetrahydrofolate + NAD+ <=> 5,10-Methylenetetrahydrofolate + Ammonia + CO2 + NADH + H+ (R01221, EC 1.4.1.27). Catalysed by glycine cleavage system P protein (glycine dehydrogenase): gcvP (CHE218_00780); dihydrolipoyl dehydrogenase: lpdA_1 (CHE218_04990), lpdA_2 (CHE218_08980); glycine cleavage system T protein (aminomethyltransferase): CHE218_00760; glycine cleavage system H protein: gcvH (CHE218_00770).
* 2-Oxoglutarate + Glyoxylate => 2-Hydroxy-3-oxoadipate. 2-Hydroxy-3-oxoadipate + CO2 <=> 2-Oxoglutarate + Glyoxylate (R00474, EC 2.2.1.5). Catalysed by multifunctional 2-oxoglutarate metabolism enzyme: CHE218_11970.
* L-Glutamate => L-Glutamine. ATP + L-Glutamate + Ammonia <=> ADP + Orthophosphate + L-Glutamine (R00253, EC 6.3.1.2). Catalysed by glutamine synthetase: glnA_1 (CHE218_04870), glnA_2 (CHE218_04940), CHE218_17130.
* Hydroxypyruvate <=> 2-Hydroxy-3-oxopropanoate (R01394, EC 5.3.1.22). Catalysed by hydroxypyruvate isomerase: CHE218_22370.
* D-Glycerate => 2-Phospho-D-glycerate. D-Glycerate + ATP <=> 2-Phospho-D-glycerate + ADP (R08572, EC 2.7.1.165). Catalysed by glycerate 2-kinase: garK (CHE218_19950).
* N-Formylderivatives => Formate. 10-Formyltetrahydrofolate + H2O <=> Formate + Tetrahydrofolate (R00944, EC 3.5.1.10). Catalysed by formyltetrahydrofolate deformylase: purU (CHE218_23330).

[Modules complete in this genome]
* Glycine cleavage system (M00621)
